One subsystem of Skeletal Muscle ['T3(81416)'] (ACabbia/tissueModels-distance), a genome-scale metabolic model of an organism or community that the file does not name: 23 reactions and 28 genes.
The model file names no subsystems; reactions are grouped by the subsystem or pathway that their identifiers have in BiGG, VMH, KEGG or MetaCyc, so a group may be only a fragment of its pathway.

reaction | equation | compartment | EC | gene rule | PMID
4-Hydroxyphenylpyruvate:oxygen oxidoreductase | 3-(4-hydroxyphenyl)pyruvate + dioxygen => CO2 + homogentisate | cytoplasm | 1.13.11.27 | HGNC:5147 | -
Homogentisate:oxygen 1,2-oxidoreductase (decyclizing) | homogentisate + dioxygen => 4-maleylacetoacetate + H+ | cytoplasm | 1.13.11.5 | HGNC:4892 | -
maleylacetoacetate isomerase | 4-maleylacetoacetate => 4-fumarylacetoacetate(2-) | cytoplasm | 5.2.1.2 | HGNC:4643 or HGNC:4643 or HGNC:4643 | -
fumarylacetoacetase | 4-fumarylacetoacetate(2-) + H2O => acetoacetate + fumarate(2-) + H+ | cytoplasm | 3.7.1.2 | HGNC:3579 | -
4-[(1R)-2-Amino-1-hydroxyethyl]-1,2-benzenediol:oxygen oxidoreductase(deaminating)(flavin-containing) | H2O + noradrenaline + dioxygen => 3,4-dihydroxymandelaldehyde + hydrogen peroxide + ammonium | cytoplasm | 1.4.3.4 | HGNC:6833 or HGNC:6834 | -
3,4-Dihydroxyphenylethyleneglycol:NAD+ oxidoreductase | 3,4-dihydroxymandelaldehyde + H+ + NADH(2-) <=> 3,4-dihydroxyphenylethyleneglycol + NAD(1-) | cytoplasm | 1.1.1.1 | HGNC:16354 or (HGNC:249 and HGNC:250) or (HGNC:249 and HGNC:251) or (HGNC:250 and HGNC:251) or HGNC:252 or HGNC:253 or HGNC:255 or HGNC:256 | -
3-Methoxy-4-hydroxyphenylglycolaldehyde:NAD+ oxidoreductase | 3-Methoxy-4-hydroxyphenylglycolaldehyde + H2O + NAD(1-) => vanillylmandelate + 2 H+ + NADH(2-) | cytoplasm | 1.2.1.5 | HGNC:405 or HGNC:409 or HGNC:410 or HGNC:411 | -
formaldehyde dehydrogenase | formaldehyde + glutathionate(1-) + NAD(1-) <=> S-formylglutathionate(1-) + H+ + NADH(2-) | cytoplasm | 1.1.1.284, 1.2.1.1 | HGNC:253 | -
S-Formylglutathione hydralase | S-formylglutathionate(1-) + H2O => formate + glutathionate(1-) + H+ | cytoplasm | - | HGNC:3465 | -
noradrenaline N-methyltransferase | S-adenosyl-L-methionine + noradrenaline => adrenaline + S-adenosyl-L-homocysteine + H+ | cytoplasm | 2.1.1.28 | HGNC:9160 | -
4-[(1R)-1-Hydroxy-2-(methylamino)ethyl]-1,2-benzenediol:oxygen oxidoreductase(deaminating)(flavin-containing) | adrenaline + H2O + dioxygen => 3,4-dihydroxymandelaldehyde + hydrogen peroxide + methylammonium | cytoplasm | 1.4.3.4 | HGNC:6833 or HGNC:6834 | -
Methylamine oxidase | H2O + methylammonium + dioxygen => formaldehyde + hydrogen peroxide + ammonium | cytoplasm | 1.4.3.21, 1.4.3.6 | HGNC:549 or HGNC:550 or HGNC:80 | -
S-Adenosyl-L-methionine:catechol O-methyltransferase | adrenaline + S-adenosyl-L-methionine => S-adenosyl-L-homocysteine + H+ + L-Metanephrine | cytoplasm | 2.1.1.6 | HGNC:26309 | -
L-Tyrosine carboxy-lyase | H+ + L-tyrosine => CO2 + tyraminium | cytoplasm | 4.1.1.25, 4.1.1.28 | HGNC:2719 | -
Tyramine:oxygen oxidoreductase(deaminating)(flavin-containing) (cytosol) | H2O + dioxygen + tyraminium => (4-hydroxyphenyl)acetaldehyde + hydrogen peroxide + ammonium | cytoplasm | 1.4.3.21, 1.4.3.22, 1.4.3.4 | HGNC:6833 or HGNC:6834 | -
4-Hydroxyphenylacetaldehyde:NADP+ oxidoreductase | (4-hydroxyphenyl)acetaldehyde + H2O + NADP(3-) => 4-hydroxyphenylacetate + 2 H+ + NADPH(4-) | cytoplasm | - | HGNC:405 or HGNC:409 or HGNC:410 or HGNC:411 | -
Hydrogen peroxide synthesis (NADPH dependent) | H+ + NADPH(4-) + dioxygen => hydrogen peroxide + NADP(3-) | cytoplasm | 1.6.3.1 | HGNC:13273 or HGNC:3062 | -
RE1916 | L-dopaquinone + glutathionate(1-) <=> 5-S-glutathionyl-L-DOPA | peroxisome | - | HGNC:16906 | -
RE2296 | dopamine o-quinone + glutathionate(1-) <=> 5-S-glutathionyl-dopamine | peroxisome | - | HGNC:16906 | -
RE2522 | adrenochrome + glutathionate(1-) <=> 5-S-glutathionyl-adrenochrome hydroquinone | peroxisome | - | HGNC:16906 | -
RE2523 | noradrenochrome + glutathionate(1-) <=> 5-S-glutathionyl-noradrenochrome hydroquinone | peroxisome | - | HGNC:16906 | -
RE2524 | L-dopachromate + glutathionate(1-) <=> 5-S-glutathionyl-dopachrome hydroquinone | peroxisome | - | HGNC:16906 | -
RE2525 | 5,6-dihydroxyindole + glutathionate(1-) <=> 5-S-glutathionyl-aminochrome reduced | peroxisome | - | HGNC:16906 | -

Genes: HGNC:16354, HGNC:249, HGNC:250, HGNC:251, HGNC:252, HGNC:253, HGNC:255, HGNC:256, HGNC:5147, HGNC:405, HGNC:409, HGNC:410, HGNC:411, HGNC:6833, HGNC:6834, HGNC:3579, HGNC:13273, HGNC:3062, HGNC:4892, HGNC:4643, HGNC:549, HGNC:550, HGNC:80, HGNC:9160, HGNC:26309, HGNC:3465, HGNC:2719, HGNC:16906

Subsystem: Tyrosine metabolism